# Cardiolipin Biosynthesis CL(16:1(9Z)/18:2(9Z,11Z)/18:2(9Z,11Z)/16:0) (SMP0210201)

Organism: Homo sapiens
Category: Metabolite Pathway / Metabolic

## Description
Cardiolipin (CL) is an important component of the inner mitochondrial membrane where it constitutes about 20% of the total lipid composition. It is essential for the optimal function of numerous enzymes that are involved in mitochondrial energy metabolism (Wikipedia). Cardiolipin biosynthesis occurs mainly in the mitochondria, but there also exists an alternative synthesis route for CDP-diacylglycerol that takes place in the endoplasmic reticulum. This second route may supplement this pathway. All membrane-localized enzymes are coloured dark green in the image. First, dihydroxyacetone phosphate (or glycerone phosphate) from glycolysis is used by the cytosolic enzyme glycerol-3-phosphate dehydrogenase [NAD(+)] to synthesize sn-glycerol 3-phosphate. Second, the mitochondrial outer membrane enzyme glycerol-3-phosphate acyltransferase esterifies an acyl-group to the sn-1 position of sn-glycerol 3-phosphate to form 1-acyl-sn-glycerol 3-phosphate (lysophosphatidic acid or LPA). Third, the enzyme 1-acyl-sn-glycerol-3-phosphate acyltransferase converts LPA into phosphatidic acid (PA or 1,2-diacyl-sn-glycerol 3-phosphate) by esterifying an acyl-group to the sn-2 position of the glycerol backbone. PA is then transferred to the inner mitochondrial membrane to continue cardiolipin synthesis. Fourth, magnesium-dependent phosphatidate cytidylyltransferase catalyzes the conversion of PA into CDP-diacylglycerol. Fifth, CDP-diacylglycerol--glycerol-3-phosphate 3-phosphatidyltransferase synthesizes phosphatidylglycerophosphate (PGP). Sixth, phosphatidylglycerophosphatase and protein-tyrosine phosphatase dephosphorylates PGP to form phosphatidylglycerol (PG). Last, cardiolipin synthase catalyzes the synthesis of cardiolipin by transferring a phosphatidyl group from a second CDP-diacylglycerol to PG. It requires a divalent metal cation cofactor.

## References
PMID 16678169, PMID 21173190, PMID 22409430, PMID 16460752, PMID 24549054, PMID 7772607, PMID 14702039, PMID 17974005